One subsystem of EMBL GEMs Lactobacillus apis Hma11, a genome-scale metabolic model of Lactobacillus apis Hma11: 28 reactions and 3 genes.
The model file names no subsystems; reactions are grouped by the subsystem or pathway that their identifiers have in BiGG, VMH, KEGG or MetaCyc, so a group may be only a fragment of its pathway.

- 2-Acyl-sn-glycero-3-phosphoethanolamine (n-C14:0) + ATP + Tetradecanoate (n-C14:0) -> AMP + Phosphatidylethanolamine (ditetradecanoyl, n-C14:0) + Diphosphate in the cytosol. 2-acyl-glycerophospho-ethanolamine acyltransferase (n-C14:0), no gene assigned.
- 2-Acyl-sn-glycero-3-phosphoethanolamine (n-C14:1) + ATP + Tetradecenoate (n-C14:1) -> AMP + Phosphatidylethanolamine (ditetradec-7-enoyl, n-C14:1) + Diphosphate in the cytosol. 2-acyl-glycerophospho-ethanolamine acyltransferase (n-C14:1), no gene assigned.
- 2-Acyl-sn-glycero-3-phosphoethanolamine (n-C16:0) + ATP + Hexadecanoate (n-C16:0) -> AMP + Phosphatidylethanolamine (dihexadecanoyl, n-C16:0) + Diphosphate in the cytosol. 2-acyl-glycerophospho-ethanolamine acyltransferase (n-C16:0) (EC 2.3.1.40), no gene assigned.
- 2-Acyl-sn-glycero-3-phosphoethanolamine (n-C16:1) + ATP + Hexadecenoate (n-C16:1) -> AMP + Phosphatidylethanolamine (dihexadec-9enoyl, n-C16:1) + Diphosphate in the cytosol. 2-acyl-glycerophospho-ethanolamine acyltransferase (n-C16:1), no gene assigned.
- 2-Acyl-sn-glycero-3-phosphoethanolamine (n-C18:0) + ATP + Octadecanoate (n-C18:0) -> AMP + Phosphatidylethanolamine (dioctadecanoyl, n-C18:0) + Diphosphate in the cytosol. 2-acyl-glycerophospho-ethanolamine acyltransferase (n-C18:0) (EC 2.3.1.40), no gene assigned.
- 2-Acyl-sn-glycero-3-phosphoethanolamine (n-C18:1) + ATP + Octadecenoate (n-C18:1) -> AMP + Phosphatidylethanolamine (dioctadec-11-enoyl, n-C18:1) + Diphosphate in the cytosol. 2-acyl-glycerophospho-ethanolamine acyltransferase (n-C18:1), no gene assigned.
- 1,2-Diacyl-sn-glycerol (didodecanoyl, n-C12:0) + ATP -> ADP + H+ + 1,2-didodecanoyl-sn-glycerol 3-phosphate in the cytosol. Diacylglycerol kinase (n-C12:0), encoded by DKL56_RS02200.
- 1,2-Diacyl-sn-glycerol (ditetradecanoyl, n-C14:0) + ATP -> ADP + H+ + 1,2-ditetradecanoyl-sn-glycerol 3-phosphate in the cytosol. Diacylglycerol kinase (n-C14:0), encoded by DKL56_RS02200.
- 1,2-Diacyl-sn-glycerol (ditetradec-7-enoyl, n-C14:1) + ATP -> ADP + H+ + 1,2-ditetradec-7-enoyl-sn-glycerol 3-phosphate in the cytosol. Diacylglycerol kinase (n-C14:1), encoded by DKL56_RS02200.
- 1,2-Diacyl-sn-glycerol (dihexadecanoyl, n-C16:0) + ATP -> ADP + H+ + 1,2-dihexadecanoyl-sn-glycerol 3-phosphate in the cytosol. Diacylglycerol kinase (n-C16:0) (EC 2.7.1.107), encoded by DKL56_RS02200.
- 1,2-Diacyl-sn-glycerol (dihexadec-9-enoyl, n-C16:1) + ATP -> ADP + H+ + 1,2-dihexadec-9-enoyl-sn-glycerol 3-phosphate in the cytosol. Diacylglycerol kinase (n-C16:1), encoded by DKL56_RS02200.
- 1,2-Diacyl-sn-glycerol (dioctadecanoyl, n-C18:0) + ATP -> ADP + H+ + 1,2-dioctadecanoyl-sn-glycerol 3-phosphate in the cytosol. Diacylglycerol kinase (n-C18:0), encoded by DKL56_RS02200.
- 1,2-Diacyl-sn-glycerol (dioctadec-11-enoyl, n-C18:1) + ATP -> ADP + H+ + 1,2-dioctadec-11-enoyl-sn-glycerol 3-phosphate in the cytosol. Diacylglycerol kinase (n-C18:1), encoded by DKL56_RS02200.
- Glycerophosphoglycerol + H2O -> Glycerol + Glycerol 3-phosphate + H+ in the cytosol. Glycerophosphodiester phosphodiesterase (Glycerophosphoglycerol) (EC 3.1.4.46), encoded by DKL56_RS01645.
- Glycerol 3-phosphate + NAD+ <-> Dihydroxyacetone phosphate + H+ + NADH in the cytosol. Glycerol-3-phosphate dehydrogenase (NAD) (EC 1.1.1.94), encoded by WP_046306487.1.
- H2O + 1,2-didodecanoyl-sn-glycerol 3-phosphate -> 1,2-Diacyl-sn-glycerol (didodecanoyl, n-C12:0) + Phosphate in the periplasm. Phosphatidate phosphatase (periplasmic, n-C12:0), no gene assigned.
- H2O + 1,2-ditetradecanoyl-sn-glycerol 3-phosphate -> 1,2-Diacyl-sn-glycerol (ditetradecanoyl, n-C14:0) + Phosphate in the periplasm. Phosphatidate phosphatase (periplasmic, n-C14:0), no gene assigned.
- H2O + 1,2-ditetradec-7-enoyl-sn-glycerol 3-phosphate -> 1,2-Diacyl-sn-glycerol (ditetradec-7-enoyl, n-C14:1) + Phosphate in the periplasm. Phosphatidate phosphatase (periplasmic, n-C14:1), no gene assigned.
- H2O + 1,2-dihexadecanoyl-sn-glycerol 3-phosphate -> 1,2-Diacyl-sn-glycerol (dihexadecanoyl, n-C16:0) + Phosphate in the periplasm. Phosphatidate phosphatase (periplasmic, n-C16:0) (EC 3.1.3.4), no gene assigned.
- H2O + 1,2-dihexadec-9-enoyl-sn-glycerol 3-phosphate -> 1,2-Diacyl-sn-glycerol (dihexadec-9-enoyl, n-C16:1) + Phosphate in the periplasm. Phosphatidate phosphatase (periplasmic, n-C16:1), no gene assigned.
- H2O + 1,2-dioctadecanoyl-sn-glycerol 3-phosphate -> 1,2-Diacyl-sn-glycerol (dioctadecanoyl, n-C18:0) + Phosphate in the periplasm. Phosphatidate phosphatase (periplasmic, n-C18:0), no gene assigned.
- H2O + 1,2-dioctadec-11-enoyl-sn-glycerol 3-phosphate -> 1,2-Diacyl-sn-glycerol (dioctadec-11-enoyl, n-C18:1) + Phosphate in the periplasm. Phosphatidate phosphatase (periplasmic, n-C18:1), no gene assigned.
- H2O + Phosphatidylethanolamine (ditetradecanoyl, n-C14:0) -> 2-Acyl-sn-glycero-3-phosphoethanolamine (n-C14:0) + H+ + Tetradecanoate (n-C14:0) in the periplasm. Phospholipase A1 (phosphatidylethanolamine, n-C14:0) (periplasm), no gene assigned.
- H2O + Phosphatidylethanolamine (ditetradec-7-enoyl, n-C14:1) -> 2-Acyl-sn-glycero-3-phosphoethanolamine (n-C14:1) + H+ + Tetradecenoate (n-C14:1) in the periplasm. Phospholipase A1 (phosphatidylethanolamine, n-C14:1) (periplasm), no gene assigned.
- H2O + Phosphatidylethanolamine (dihexadecanoyl, n-C16:0) -> 2-Acyl-sn-glycero-3-phosphoethanolamine (n-C16:0) + H+ + Hexadecanoate (n-C16:0) in the periplasm. Phospholipase A1 (phosphatidylethanolamine, n-C16:0) (periplasm) (EC 3.1.1.32), no gene assigned.
- H2O + Phosphatidylethanolamine (dihexadec-9enoyl, n-C16:1) -> 2-Acyl-sn-glycero-3-phosphoethanolamine (n-C16:1) + H+ + Hexadecenoate (n-C16:1) in the periplasm. Phospholipase A1 (phosphatidylethanolamine, n-C16:1) (periplasm), no gene assigned.
- H2O + Phosphatidylethanolamine (dioctadecanoyl, n-C18:0) -> 2-Acyl-sn-glycero-3-phosphoethanolamine (n-C18:0) + H+ + Octadecanoate (n-C18:0) in the periplasm. Phospholipase A1 (phosphatidylethanolamine, n-C18:0) (periplasm) (EC 3.1.1.32), no gene assigned.
- H2O + Phosphatidylethanolamine (dioctadec-11-enoyl, n-C18:1) -> 2-Acyl-sn-glycero-3-phosphoethanolamine (n-C18:1) + H+ + Octadecenoate (n-C18:1) in the periplasm. Phospholipase A1 (phosphatidylethanolamine, n-C18:1) (periplasm), no gene assigned.

Subsystem: Glycerophospholipid metabolism